Pyramidobacter piscolens W5455 (cgj-tang/MAMBO_MCMC_run): Cofactor and Prosthetic Group Biosynthesis
Organism: Pyramidobacter piscolens W5455
64 reactions and 58 genes.
The model file names no subsystems; reactions are grouped by the subsystem or pathway that their identifiers have in BiGG, VMH, KEGG or MetaCyc, so a group may be only a fragment of its pathway.

- apoprotein + CoA => acyl carrier protein + H+ + adenosine 3',5'-bismonophosphate(4-) in the cytosol. acyl-carrier protein synthase (EC 2.7.8.7), encoded by g.1034.peg.1951.
- Adenosyl cobyrinate diamide + 4 ATP + 4 L-glutamine + 4 H2O => adenosyl-cobyric acid + 4 ADP + 4 L-glutamate(1-) + 4 H+ + 4 phosphate in the cytosol. adenosylcobyric acid synthase (glutamine-hydrolysing) (EC 6.3.5.10), encoded by 352165.3.peg.548.
- ATP + Dihydropteroate + L-glutamate(1-) => ADP + 7,8-Dihydrofolate + H+ + phosphate in the cytosol. dihydrofolate synthase (EC 6.3.2.12), encoded by 352165.3.peg.1256.
- ATP + L-glutamate(1-) + tRNA (Glu) => AMP + L-Glutamyl-tRNA(Glu) + Diphosphate in the cytosol. Glutamyl-tRNA synthetase (EC 6.1.1.17), encoded by g.1034.peg.886.
- L-glutamate(1-) + 2-Oxo-3-hydroxy-4-phosphobutanoate <=> 2-Oxoglutarate + O-Phospho-4-hydroxy-L-threonine in the cytosol. O-Phospho-4-hydroxy-L-threonine:2-oxoglutarate aminotransferase (EC 2.6.1.52), encoded by 352165.3.peg.2244.
- H2O + O-Phospho-4-hydroxy-L-threonine => 4-Hydroxy-L-threonine + phosphate in the cytosol. 4-Hydroxy-L-threonine synthase (EC 4.2.3.1), encoded by g.1034.peg.1002 or g.1034.peg.1570.
- 5-amino-1-(5-phospho-D-ribosyl)imidazole + H2O + NAD+ => 4-Amino-2-methyl-5-phosphomethylpyrimidine + 2 Formate + 3 H+ + NADH in the cytosol. 4-amino-2-methyl-5-phosphomethylpyrimidine synthetase, encoded by 352165.3.peg.33.
- 4-Amino-2-methyl-5-phosphomethylpyrimidine + ATP => 2-Methyl-4-amino-5-hydroxymethylpyrimidine diphosphate + ADP in the cytosol. phosphomethylpyrimidine kinase (EC 2.7.4.7), encoded by 352165.3.peg.1596.
- 2-Methyl-4-amino-5-hydroxymethylpyrimidine diphosphate + 4-Methyl-5-(2-phosphoethyl)-thiazole + H+ => Diphosphate + Thiamin monophosphate in the cytosol. thiamine-phosphate diphosphorylase (EC 2.5.1.3), encoded by 352165.3.peg.1595.
- ATP + Cobinamide + H+ <=> Adenosyl cobinamide + triphosphate(5-) in the cytosol. Cobinamide adenyltransferase (EC 2.5.1.17), encoded by g.1034.peg.1812.
- Adenosyl cobinamide + ATP => Adenosyl cobinamide phosphate + ADP + H+ in the cytosol. Adenosyl cobinamide kinase (EC 2.7.1.156), encoded by g.1034.peg.1817 or g.1034.peg.923.
- Adenosyl cobinamide phosphate + GTP + H+ => Adenosine-GDP-cobinamide + Diphosphate in the cytosol. Adenosyl cobinamide phosphate guanyltransferase (EC 2.7.1.156), encoded by 352165.3.peg.1488 or 352165.3.peg.2368.
- Adenosine-GDP-cobinamide + N1-(alpha-D-ribosyl)-5,6-dimethylbenzimidazole => Adenosylcobalamin + GMP + H+ in the cytosol. Adenosylcobalamin 5-phosphate synthase (EC 3.1.3.73), encoded by 352165.3.peg.2369.
- S-Adenosyl-L-methionine + cobalt-precorrin 2 => S-Adenosyl-L-homocysteine + cobalt-precorrin 3 + H+ in the cytosol. precorrin-2 C20-methyltransferase (EC 2.1.1.130), encoded by 352165.3.peg.1384.
- S-Adenosyl-L-methionine + cobalt-precorrin 3 => S-Adenosyl-L-homocysteine + cobalt-precorrin 4 in the cytosol. precorrin-3B C17-methyltransferase (EC 2.1.1.131), encoded by 352165.3.peg.2009 or 352165.3.peg.2010.
- cobalt-precorrin 6 + H+ + NADPH => cobalt-dihydro-precorrin 6 + NADP+ in the cytosol. precorrin-6A reductase (EC 1.3.1.54), encoded by 352165.3.peg.2011.
- Coproporphyrinogen III + 2 H+ + O2 => 2 CO2 + 2 H2O + Protoporphyrinogen IX in the cytosol. coproporphyrinogen oxidase (O2 required) (EC 1.3.3.3), encoded by g.1034.peg.356.
- D-ribulose 5-phosphate(2-) => 3,4-dihydroxy-2-butanone 4-phosphate + Formate + H+ in the cytosol. 3,4-Dihydroxy-2-butanone-4-phosphate synthase (EC 4.1.99.12), encoded by 352165.3.peg.189.
- 4-(1-D-Ribitylamino)-5-aminouracil + 3,4-dihydroxy-2-butanone 4-phosphate => 6,7-Dimethyl-8-(1-D-ribityl)lumazine + 2 H2O + phosphate in the cytosol. riboflavin synthase (EC 2.5.1.9), encoded by 352165.3.peg.2108.
- 2 6,7-Dimethyl-8-(1-D-ribityl)lumazine => 4-(1-D-Ribitylamino)-5-aminouracil + Riboflavin in the cytosol. riboflavin synthase (EC 2.5.1.9), encoded by 352165.3.peg.2107.
- ATP + Riboflavin => ADP + FMN + H+ in the cytosol. riboflavin kinase (EC 2.7.1.26), encoded by 352165.3.peg.1029.
- ATP + FMN + H+ => FAD + Diphosphate in the cytosol. FMN adenylyltransferase (EC 2.7.7.2), encoded by 352165.3.peg.1029.
- ATP + Dephospho-CoA => ADP + CoA + H+ in the cytosol. dephospho-CoA kinase (EC 2.7.1.24), encoded by 352165.3.peg.2428.
- D-Erythrose 4-phosphate + H2O + NAD+ <=> 4-Phospho-D-erythronate + 2 H+ + NADH in the cytosol. Erythrose 4-phosphate dehydrogenase (EC 1.2.1.72), encoded by 352165.3.peg.1690.
- 4-Phospho-D-erythronate + NAD+ <=> H+ + NADH + 2-Oxo-3-hydroxy-4-phosphobutanoate in the cytosol. Erythronate 4-phosphate (4per) dehydrogenase (EC 1.1.1.290), encoded by 352165.3.peg.1433 or 352165.3.peg.334 or 352165.3.peg.707.
- GTP + H2O => 7,8-dihydroneopterin 3'-triphosphate(4-) + Formate + H+ in the cytosol. GTP cyclohydrolase I (EC 3.5.4.16), encoded by g.1034.peg.1462.
- GTP + 3 H2O => 2,5-Diamino-6-(ribosylamino)-4-(3H)-pyrimidinone 5-phosphate + Formate + 2 H+ + Diphosphate in the cytosol. GTP cyclohydrolase II (25drapp) (EC 3.5.4.25), encoded by 352165.3.peg.189.
- 2,5-Diamino-6-(ribosylamino)-4-(3H)-pyrimidinone 5-phosphate + H2O + H+ => 5-Amino-6-(5-phosphoribosylamino)uracil + Ammonium in the cytosol. diaminohydroxyphosphoribosylaminopryrimidine deaminase (25drapp) (EC 3.5.4.26), encoded by 352165.3.peg.2106.
- 5-Amino-6-(5-phosphoribosylamino)uracil + H+ + NADPH => 5-Amino-6-(5-phosphoribitylamino)uracil + NADP+ in the cytosol. 5-amino-6-(5-phosphoribosylamino)uracil reductase (EC 1.1.1.193), encoded by 352165.3.peg.2106.
- ATP + GTP => AMP + Guanosine 3-diphosphate 5-triphosphate + H+ in the cytosol. GTP diphosphokinase (EC 2.7.6.5), encoded by g.1034.peg.756.
- 4-Methyl-5-(2-hydroxyethyl)-thiazole + ATP => 4-Methyl-5-(2-phosphoethyl)-thiazole + ADP + H+ in the cytosol. hydroxyethylthiazole kinase (EC 2.7.1.50), encoded by g.1034.peg.1712.
- 4-Amino-5-hydroxymethyl-2-methylpyrimidine + ATP => 4-Amino-2-methyl-5-phosphomethylpyrimidine + ADP + H+ in the cytosol. hydroxymethylpyrimidine kinase (ATP) (EC 2.7.1.49), encoded by 352165.3.peg.1596.
- H2O + Isochorismate => 2,3-Dihydro-2,3-dihydroxybenzoate + pyruvate in the cytosol. isochorismatase (EC 3.3.2.1), encoded by g.1034.peg.1423.
- Glyceraldehyde 3-phosphate + H+ + pyruvate => CO2 + 1-deoxy-D-xylulose 5-phosphate in the cytosol. 1-deoxy-D-xylulose 5-phosphate synthase (EC 4.1.3.37), encoded by 352165.3.peg.252.
- ATP + L-cysteine + 1-deoxy-D-xylulose 5-phosphate + L-tyrosine => 4-Hydroxy-benzyl alcohol + 4-Methyl-5-(2-phosphoethyl)-thiazole + L-alanine + AMP + CO2 + H2O + H+ + Diphosphate in the cytosol. thiazole phosphate synthesis, encoded by Unknown and Unknown and g.1034.peg.2108 and Unknown and Unknown and Unknown.
- 2-C-methyl-D-erythritol 4-phosphate + CTP + H+ => 4-(cytidine 5-diphospho)-2-C-methyl-D-erythritol + Diphosphate in the cytosol. 2-C-methyl-D-erythritol 4-phosphate cytidylyltransferase (EC 2.7.7.60), encoded by g.1034.peg.1044.
- 4-(cytidine 5-diphospho)-2-C-methyl-D-erythritol + ATP => 2-phospho-4-(cytidine 5-diphospho)-2-C-methyl-D-erythritol + ADP + H+ in the cytosol. 4-(cytidine 5-diphospho)-2-C-methyl-D-erythritol kinase (EC 2.7.1.148), encoded by g.1034.peg.892.
- 2-phospho-4-(cytidine 5-diphospho)-2-C-methyl-D-erythritol => 2-C-methyl-D-erythritol 2,4-cyclodiphosphate + CMP in the cytosol. 2-C-methyl-D-erythritol 2,4-cyclodiphosphate synthase (EC 4.6.1.12), encoded by g.1034.peg.1044.
- 2-C-methyl-D-erythritol 2,4-cyclodiphosphate + NADH => 1-hydroxy-2-methyl-2-(E)-butenyl 4-diphosphate + H2O + NAD+ in the cytosol. 2C-methyl-D-erythritol 2,4 cyclodiphosphate dehydratase (EC 1.17.7.1), encoded by g.1034.peg.507.
- 1-hydroxy-2-methyl-2-(E)-butenyl 4-diphosphate + H+ + NADH => Dimethylallyl diphosphate + H2O + NAD+ in the cytosol. 1-hydroxy-2-methyl-2-(E)-butenyl 4-diphosphate reductase (dmpp) (EC 1.17.1.2), encoded by g.1034.peg.2421.
- Dimethylallyl diphosphate + Isopentenyl diphosphate => Geranyl diphosphate + Diphosphate in the cytosol. dimethylallyltranstransferase (EC 2.5.1.1), encoded by g.1034.peg.1313 and g.1034.peg.1313 and g.1034.peg.1313 and Unknown.
- Geranyl diphosphate + Isopentenyl diphosphate => Farnesyl diphosphate + Diphosphate in the cytosol. geranyltranstransferase (EC 2.5.1.10), encoded by (g.1034.peg.1313 and g.1034.peg.1313 and g.1034.peg.1313 and Unknown) or g.1034.peg.1313.
- Farnesyl diphosphate + 8 Isopentenyl diphosphate => 8 Diphosphate + Undecaprenyl diphosphate in the cytosol. Undecaprenyl diphosphate synthase (EC 2.5.1.31), encoded by g.1034.peg.792.
- 1-hydroxy-2-methyl-2-(E)-butenyl 4-diphosphate + H+ + NADH => H2O + Isopentenyl diphosphate + NAD+ in the cytosol. 1-hydroxy-2-methyl-2-(E)-butenyl 4-diphosphate reductase (ipdp) (EC 1.17.1.2), encoded by g.1034.peg.2421.
- 3-methyl-2-oxobutanoate + H2O + 5,10-Methylenetetrahydrofolate => 2-Dehydropantoate + 5,6,7,8-Tetrahydrofolate in the cytosol. 3-methyl-2-oxobutanoate hydroxymethyltransferase (EC 2.1.2.11), encoded by 352165.3.peg.1475.
- ATP + NAD+ => ADP + H+ + NADP+ in the cytosol. NAD kinase (EC 2.7.1.23), encoded by g.1034.peg.1446.
- H2O + NAD+ => ADPribose + H+ + Nicotinamide in the cytosol. NAD nucleosidase (EC 3.2.2.5), no gene assigned.
- H2O + Nicotinamide => Nicotinate + Ammonium in the cytosol. nicotinamidase (EC 3.5.1.19), encoded by g.1034.peg.1843.
- ATP + Deamino-NAD+ + Ammonium => AMP + H+ + NAD+ + Diphosphate in the cytosol. NAD synthase (nh3) (EC 6.3.1.5), encoded by 352165.3.peg.266.
- ATP + H+ + NMN => NAD+ + Diphosphate in the cytosol. nicotinamide-nucleotide adenylyltransferase (EC 2.7.7.1), encoded by g.1034.peg.1860.
- 5,6-Dimethylbenzimidazole + Nicotinate D-ribonucleotide => N1-(5-Phospho-alpha-D-ribosyl)-5,6-dimethylbenzimidazole + H+ + Nicotinate in the cytosol. Nicotinate-nucleotide dimethylbenzimidazole phosphoribosyltransferase (EC 2.4.2.21), encoded by g.1034.peg.1383.
- N1-(5-Phospho-alpha-D-ribosyl)-5,6-dimethylbenzimidazole + H2O => phosphate + N1-(alpha-D-ribosyl)-5,6-dimethylbenzimidazole in the cytosol. alpha-ribazole 5-phosphate phosphatase (EC 3.1.3.-), encoded by g.1034.peg.1730.
- O-Succinylbenzoyl-CoA => CoA + 1,4-Dihydroxy-2-naphthoate in the cytosol. naphthoate synthase (EC 4.1.3.36), encoded by g.1034.peg.2329 or g.1034.peg.1318.
- 2-Octaprenyl-6-methoxyphenol + 2 ATP + 3 H2O + NAD+ => 2-Octaprenyl-6-methoxy-1,4-benzoquinol + 2 ADP + 3 H+ + NADH + 2 phosphate in the cytosol. 2-octaprenyl-6-methoxyphenol hydroxylase (anaerobic) (EC 1.14.13.-), no gene assigned.
- 2-Octaprenyl-6-methoxy-1,4-benzoquinol + S-Adenosyl-L-methionine => 2-Octaprenyl-3-methyl-6-methoxy- 1,4-benzoquinol + S-Adenosyl-L-homocysteine + H+ in the cytosol. 2-Octaprenyl-6-methoxy-benzoquinol methylase (EC 2.1.1.201), no gene assigned.
- 2-Octaprenyl-3-methyl-6-methoxy- 1,4-benzoquinol + 2 ATP + 3 H2O + NAD+ => 2-Octaprenyl-3-methyl-5-hydroxy-6-methoxy-1,4-benzoquinol + 2 ADP + 3 H+ + NADH + 2 phosphate in the cytosol. 2-Octaprenyl-3-methyl-6-methoxy-1,4-benzoquinol hydroxylase (anaerobic) (EC 1.14.13.-), no gene assigned.
- 2-Octaprenyl-3-methyl-5-hydroxy-6-methoxy-1,4-benzoquinol + S-Adenosyl-L-methionine => S-Adenosyl-L-homocysteine + H+ + Ubiquinol-8 in the cytosol. 3-Dimethylubiquinonol 3-methyltransferase (EC 2.1.1.64), no gene assigned.
- 2-Octaprenylphenol + 2 ATP + 3 H2O + NAD+ => 2-Octaprenyl-6-hydroxyphenol + 2 ADP + 3 H+ + NADH + 2 phosphate in the cytosol. 2-Octaprenylphenol hydroxylase (anaerobic), no gene assigned.
- ATP + (R)-Pantothenate => D-4'-Phosphopantothenate + ADP + H+ in the cytosol. pantothenate kinase (EC 2.7.1.33), encoded by 352165.3.peg.204.
- 2 5-Amino-4-oxopentanoate => 2 H2O + H+ + Porphobilinogen in the cytosol. porphobilinogen synthase (EC 4.2.1.24), encoded by g.1034.peg.853.
- N-((R)-4-Phosphopantothenoyl)-L-cysteine + H+ => CO2 + Pantetheine 4'-phosphate in the cytosol. phosphopantothenoylcysteine decarboxylase (EC 4.1.1.36), encoded by 352165.3.peg.203.
- ATP + Pyridoxamine => ADP + H+ + Pyridoxamine 5'-phosphate in the cytosol. pyridoxamine kinase (EC 4.2.3.12), encoded by g.1034.peg.276.
- ATP + Pyridoxal => ADP + H+ + Pyridoxal 5'-phosphate in the cytosol. pyridoxal kinase (EC 1.4.3.6), encoded by 352165.3.peg.1825.
- ATP + Pyridoxine => ADP + H+ + Pyridoxine 5'-phosphate in the cytosol. pyridoxine kinase (EC 3.4.2.1), encoded by g.1034.peg.276.

Genes: g.1034.peg.1002, g.1034.peg.1570, 352165.3.peg.1488, 352165.3.peg.2368, g.1034.peg.1951, 352165.3.peg.548, g.1034.peg.1817, g.1034.peg.923, 352165.3.peg.2369, 352165.3.peg.33, 352165.3.peg.2106, g.1034.peg.1812, g.1034.peg.892, 352165.3.peg.1384, 352165.3.peg.2009, 352165.3.peg.2010, 352165.3.peg.2011, g.1034.peg.356, 352165.3.peg.189, 352165.3.peg.1256, g.1034.peg.1313, Unknown, g.1034.peg.2421, 352165.3.peg.2428, 352165.3.peg.252, 352165.3.peg.1690, 352165.3.peg.1029, g.1034.peg.886, g.1034.peg.1462, g.1034.peg.756, g.1034.peg.1712, 352165.3.peg.1596, g.1034.peg.1423, g.1034.peg.507, g.1034.peg.1044, 352165.3.peg.1475, g.1034.peg.1446, 352165.3.peg.266, g.1034.peg.1860, g.1034.peg.1843, g.1034.peg.1383, g.1034.peg.2329, g.1034.peg.1318, 352165.3.peg.2244, 352165.3.peg.1433, 352165.3.peg.334, 352165.3.peg.707, 352165.3.peg.204, g.1034.peg.853, 352165.3.peg.203, g.1034.peg.276, 352165.3.peg.1825, 352165.3.peg.2108, 352165.3.peg.2107, g.1034.peg.1730, g.1034.peg.2108, 352165.3.peg.1595, g.1034.peg.792